. (ModelSEED/MicrobiomeNotebooks): Pyruvate metabolism
Organism: Mitsuokella multacida DSM 20544
8 reactions and 8 genes.
The model file names no subsystems; reactions are grouped by the subsystem or pathway that their identifiers have in BiGG, VMH, KEGG or MetaCyc, so a group may be only a fragment of its pathway.

- NAD + D-Lactate ⇌ NADH + Pyruvate + H+ in the cytosol. (R)-Lactate:NAD+ oxidoreductase (EC 1.1.1.28), encoded by JACGKO_08910.
- CoA + Pyruvate → Acetyl-CoA + Formate in the cytosol. Acetyl-CoA:formate C-acetyltransferase (EC 2.3.1.54), encoded by JACGKO_05100.
- H2O + NAD + L-Lactaldehyde ⇌ NADH + 2 H+ + L-Lactate in the cytosol. (S)-lactaldehyde:NAD+ oxidoreductase (EC 1.2.1.-, 1.2.1.21, 1.2.1.22), encoded by JACGKO_11545.
- NAD + L-Malate → NADH + CO2 + Pyruvate in the cytosol. (S)-malate:NAD+ oxidoreductase (decarboxylating) (EC 1.1.1.38, 1.1.1.39), encoded by JACGKO_00235.
- H2O + Acetylphosphate → Phosphate + Acetate + H+ in the cytosol. Acetyl phosphate phosphohydrolase (EC 3.6.1.7), encoded by JACGKO_05495 or JACGKO_05680.
- NADP + L-Malate → NADPH + CO2 + Pyruvate in the cytosol. (S)-Malate:NADP+ oxidoreductase(oxaloacetate-decarboxylating) (EC 1.1.1.40), encoded by JACGKO_00235.
- (R)-S-Lactoylglutathione ⇌ GSH + 2-Oxopropanal in the cytosol. (R)-S-Lactoylglutathione methylglyoxal-lyase (isomerizing) (EC 4.4.1.5), encoded by JACGKO_03065 or JACGKO_04935.
- D-Lactate → L-Lactate in the cytosol. lactate racemase (EC 5.1.2.1), no gene assigned.

Genes: JACGKO_08910, JACGKO_11545, JACGKO_00235, JACGKO_05495, JACGKO_05680, JACGKO_05100, JACGKO_03065, JACGKO_04935